# Xylene degradation - Escherichia coli O55:H7 CB9615 (EPEC)
KEGG pathway eok00622
Organism: Escherichia coli O55:H7 CB9615 (EPEC) (Prokaryotes > Bacteria > Enterobacteria > Escherichia)
Projected from a reference pathway through KEGG orthologs, so not all of it need apply to this organism.
Class: Metabolism > Xenobiotics biodegradation and metabolism

Reactions:
- 2-Hydroxy-2,4-pentadienoate => 4-Hydroxy-2-oxopentanoate. 2-Hydroxy-2,4-pentadienoate + H2O <=> 4-Hydroxy-2-oxopentanoate (R02601, EC 4.2.1.80). Catalysed by 2-keto-4-pentenoate hydratase: mhpD (G2583_0463).
- 4-Hydroxy-2-oxopentanoate => Pyruvate + Acetaldehyde. Acetaldehyde + Pyruvate <=> 4-Hydroxy-2-oxopentanoate (R00750, EC 4.1.3.39). Catalysed by 4-hydroxy 2-oxovalerate aldolase: mhpE (G2583_0465).
- Acetaldehyde <=> Acetyl-CoA. Acetaldehyde + CoA + NAD+ <=> Acetyl-CoA + NADH + H+ (R00228, EC 1.2.1.10). Catalysed by acetaldehyde dehydrogenase: mhpF (G2583_0464).
- 2-Hydroxy-5-methyl-cis,cis-muconate <=> 2-Oxo-5-methyl-cis-muconate (R05389, EC 5.3.2.6). Catalysed by 4-oxalocrotonate tautomerase: pptA (G2583_1823).
